ecYeast9-basic (HanhanXioyoge/ECOMAP): Transport (part 4 of 32)
Organism: Saccharomyces cerevisiae S288C
4399 reactions and 664 genes.
The model file names no subsystems; reactions are grouped by the subsystem or pathway that their identifiers have in BiGG, VMH, KEGG or MetaCyc, so a group may be only a fragment of its pathway.

427. ethanolaminephosphotransferase (1-16:0, 2-16:1), ER membrane, EC 2.7.8.1, 2.7.8.2
   diglyceride (1-16:0, 2-16:1) [endoplasmic reticulum membrane] + CDP-ethanolamine [endoplasmic reticulum membrane] + 209.323 prot_pool [cytoplasm] -> H+ [endoplasmic reticulum membrane] + CMP [endoplasmic reticulum membrane] + phosphatidylethanolamine (1-16:0, 2-16:1) [endoplasmic reticulum membrane]
   Genes: EPT1 [YHR123W]

428. PE (1-16:0, 2-16:1) diacylglycerol (1-16:0, 2-16:1) acyltransferase, ER membrane, EC 2.3.1.158
   diglyceride (1-16:0, 2-16:1) [endoplasmic reticulum membrane] + phosphatidylethanolamine (1-16:0, 2-16:1) [endoplasmic reticulum membrane] + 6048.08 prot_pool [cytoplasm] -> triglyceride (1-16:0, 2-16:1, 3-16:1) [endoplasmic reticulum membrane] + 1-acylglycerophosphoethanolamine (16:0) [endoplasmic reticulum membrane]
   Genes: LRO1 [YNR008W]

429. PE (1-18:0, 2-16:1) diacylglycerol (1-16:0, 2-16:1) acyltransferase, ER membrane (reversible), EC 2.3.1.158
   triglyceride (1-16:0, 2-16:1, 3-16:1) [endoplasmic reticulum membrane] + 1-acylglycerophosphoethanolamine (18:0) [endoplasmic reticulum membrane] + 6048.08 prot_pool [cytoplasm] -> diglyceride (1-16:0, 2-16:1) [endoplasmic reticulum membrane] + phosphatidylethanolamine (1-18:0, 2-16:1) [endoplasmic reticulum membrane]
   Genes: LRO1 [YNR008W]

430. cholinephosphotransferase (1-16:0, 2-16:1), ER membrane, EC 2.7.8.1, 2.7.8.2
   diglyceride (1-16:0, 2-16:1) [endoplasmic reticulum membrane] + CDP-choline [endoplasmic reticulum membrane] + 209.323 prot_pool [cytoplasm] -> H+ [endoplasmic reticulum membrane] + CMP [endoplasmic reticulum membrane] + phosphatidylcholine (1-16:0, 2-16:1) [endoplasmic reticulum membrane]
   Genes: EPT1 [YHR123W] or CPT1 [YNL130C]

431. PC (1-16:0, 2-16:1) diacylglycerol (1-16:1, 2-16:1) acyltransferase, ER membrane, EC 2.3.1.158
   diglyceride (1-16:1, 2-16:1) [endoplasmic reticulum membrane] + phosphatidylcholine (1-16:0, 2-16:1) [endoplasmic reticulum membrane] + 6048.08 prot_pool [cytoplasm] -> triglyceride (1-16:1, 2-16:1, 3-16:1) [endoplasmic reticulum membrane] + 1-acylglycerophosphocholine (16:0) [endoplasmic reticulum membrane]
   Genes: LRO1 [YNR008W]

432. PE (1-16:1, 2-16:1) diacylglycerol (1-16:1, 2-16:1) acyltransferase, ER membrane (reversible), EC 2.3.1.158
   triglyceride (1-16:1, 2-16:1, 3-16:1) [endoplasmic reticulum membrane] + 1-acylglycerophosphoethanolamine (16:1) [endoplasmic reticulum membrane] + 6048.08 prot_pool [cytoplasm] -> diglyceride (1-16:1, 2-16:1) [endoplasmic reticulum membrane] + phosphatidylethanolamine (1-16:1, 2-16:1) [endoplasmic reticulum membrane]
   Genes: LRO1 [YNR008W]

433. diacylglycerol acyltransferase (1-16:1, 2-16:1, 3-18:1), ER membrane, EC 2.3.1.20, 2.3.1.22, 2.3.1.26
   oleoyl-CoA [endoplasmic reticulum membrane] + diglyceride (1-16:1, 2-16:1) [endoplasmic reticulum membrane] + 14.4055 prot_pool [cytoplasm] -> CoA [endoplasmic reticulum membrane] + triglyceride (1-16:1, 2-16:1, 3-18:1) [endoplasmic reticulum membrane]
   Genes: ARE1 [YCR048W] or ARE2 [YNR019W] or DGA1 [YOR245C]

434. PE (1-16:0, 2-18:1) diacylglycerol (1-16:1, 2-16:1) acyltransferase, ER membrane (reversible), EC 2.3.1.158
   triglyceride (1-16:1, 2-16:1, 3-18:1) [endoplasmic reticulum membrane] + 1-acylglycerophosphoethanolamine (16:0) [endoplasmic reticulum membrane] + 6048.08 prot_pool [cytoplasm] -> diglyceride (1-16:1, 2-16:1) [endoplasmic reticulum membrane] + phosphatidylethanolamine (1-16:0, 2-18:1) [endoplasmic reticulum membrane]
   Genes: LRO1 [YNR008W]

435. DAG kinase (1-16:1, 2-16:1), ER membrane, EC 2.7.1.174
   H+ [endoplasmic reticulum membrane] + diglyceride (1-16:1, 2-16:1) [endoplasmic reticulum membrane] + CTP [endoplasmic reticulum membrane] + 8.82743 prot_pool [cytoplasm] -> phosphatidate (1-16:1, 2-16:1) [endoplasmic reticulum membrane] + CDP [endoplasmic reticulum membrane]
   Genes: DGK1 [YOR311C]

436. phosphatidate (1-16:1, 2-16:1) transport, ER membrane-Golgi membrane
   phosphatidate (1-16:1, 2-16:1) [endoplasmic reticulum membrane] -> phosphatidate (1-16:1, 2-16:1) [Golgi membrane]

437. PA phosphatase (1-16:1, 2-16:1), Golgi membrane, EC 3.1.3.-, 3.1.3.4
   H2O [Golgi membrane] + phosphatidate (1-16:1, 2-16:1) [Golgi membrane] + 0.758113 prot_pool [cytoplasm] -> phosphate [Golgi membrane] + diglyceride (1-16:1, 2-16:1) [Golgi membrane] + 2 H+ [Golgi membrane]
   Genes: LPP1 [YDR503C]

438. phosphatidate (1-16:1, 2-16:1) transport, ER membrane-Golgi membrane (reversible)
   phosphatidate (1-16:1, 2-16:1) [Golgi membrane] -> phosphatidate (1-16:1, 2-16:1) [endoplasmic reticulum membrane]

439. phosphatidate (1-16:1, 2-16:1) transport, ER membrane-vacuolar membrane
   phosphatidate (1-16:1, 2-16:1) [endoplasmic reticulum membrane] -> phosphatidate (1-16:1, 2-16:1) [vacuolar membrane]

440. PA phosphatase (1-16:1, 2-16:1), vacuolar membrane, EC 3.1.3.4, 3.1.3.81
   H2O [vacuolar membrane] + phosphatidate (1-16:1, 2-16:1) [vacuolar membrane] + 0.0963013 prot_pool [cytoplasm] -> phosphate [vacuolar membrane] + diglyceride (1-16:1, 2-16:1) [vacuolar membrane] + 2 H+ [vacuolar membrane]
   Genes: DPP1 [YDR284C]

441. phosphatidate (1-16:1, 2-16:1) transport, ER membrane-vacuolar membrane (reversible)
   phosphatidate (1-16:1, 2-16:1) [vacuolar membrane] -> phosphatidate (1-16:1, 2-16:1) [endoplasmic reticulum membrane]

442. phosphatidate (1-16:1, 2-16:1) transport, cell envelope-ER membrane (reversible)
   phosphatidate (1-16:1, 2-16:1) [endoplasmic reticulum membrane] -> phosphatidate (1-16:1, 2-16:1) [cell envelope]

443. phosphatidate (1-16:1, 2-16:1) transport, cell envelope-ER membrane
   phosphatidate (1-16:1, 2-16:1) [cell envelope] -> phosphatidate (1-16:1, 2-16:1) [endoplasmic reticulum membrane]

444. phosphatidate (1-16:1, 2-16:1) [endoplasmic reticulum membrane] SLIME rxn
   phosphatidate (1-16:1, 2-16:1) [endoplasmic reticulum membrane] -> 0.64487 phosphatidate backbone [endoplasmic reticulum membrane] + 0.508826 C16:1 chain [cytoplasm]

445. CDP transport, cytoplasm-ER membrane (reversible)
   CDP [endoplasmic reticulum membrane] -> CDP [cytoplasm]

446. CDP transport
   CDP [cytoplasm] -> CDP [nucleus]

447. ribonucleotide reductase, EC 1.17.4.1
   CDP [nucleus] + H+ [nucleus] + TRX1 [nucleus] + 0.862511 prot_pool [cytoplasm] -> dCDP [nucleus] + H2O [nucleus] + TRX1 disulphide [nucleus]
   Genes: RNR1 [YER070W] or RNR4 [YGR180C] or RNR3 [YIL066C] or RNR2 [YJL026W]

448. dCDP transport (reversible)
   dCDP [nucleus] -> dCDP [cytoplasm]

449. dCDP transport
   dCDP [cytoplasm] -> dCDP [nucleus]

450. TRX1 disulphide transport (reversible)
   TRX1 disulphide [nucleus] -> TRX1 disulphide [cytoplasm]

451. oxidized thioredoxin transport
   TRX1 disulphide [cytoplasm] -> TRX1 disulphide [peroxisome]

452. oxidized thioredoxin transport (reversible)
   TRX1 disulphide [peroxisome] -> TRX1 disulphide [cytoplasm]

453. TRX1 disulphide transport
   TRX1 disulphide [cytoplasm] -> TRX1 disulphide [nucleus]

454. CDP transport (reversible)
   CDP [nucleus] -> CDP [cytoplasm]

455. CDP transport, cytoplasm-ER membrane
   CDP [cytoplasm] -> CDP [endoplasmic reticulum membrane]

456. ethanolaminephosphotransferase (1-16:1, 2-16:1), ER membrane, EC 2.7.8.1, 2.7.8.2
   diglyceride (1-16:1, 2-16:1) [endoplasmic reticulum membrane] + CDP-ethanolamine [endoplasmic reticulum membrane] + 209.323 prot_pool [cytoplasm] -> H+ [endoplasmic reticulum membrane] + CMP [endoplasmic reticulum membrane] + phosphatidylethanolamine (1-16:1, 2-16:1) [endoplasmic reticulum membrane]
   Genes: EPT1 [YHR123W]

457. PE methyltransferase (1-16:1, 2-16:1), ER membrane, EC 2.1.1.17, 2.1.1.71
   S-adenosyl-L-methionine [endoplasmic reticulum membrane] + phosphatidylethanolamine (1-16:1, 2-16:1) [endoplasmic reticulum membrane] + 0.981801 prot_pool [cytoplasm] -> H+ [endoplasmic reticulum membrane] + S-adenosyl-L-homocysteine [endoplasmic reticulum membrane] + phosphatidyl-N-methylethanolamine (1-16:1, 2-16:1) [endoplasmic reticulum membrane]
   Genes: CHO2 [YGR157W]

458. phosphatidyl-N-methylethanolamine methyltransferase (1-16:1, 2-16:1), ER membrane, EC 2.1.1.17, 2.1.1.71
   S-adenosyl-L-methionine [endoplasmic reticulum membrane] + phosphatidyl-N-methylethanolamine (1-16:1, 2-16:1) [endoplasmic reticulum membrane] + 0.224583 prot_pool [cytoplasm] -> H+ [endoplasmic reticulum membrane] + S-adenosyl-L-homocysteine [endoplasmic reticulum membrane] + phosphatidyl-N,N-dimethylethanolamine (1-16:1, 2-16:1) [endoplasmic reticulum membrane]
   Genes: OPI3 [YJR073C]

459. phosphatidyl-N,N-dimethylethanolamine methyltransferase (1-16:1, 2-16:1), ER membrane, EC 2.1.1.17, 2.1.1.71
   S-adenosyl-L-methionine [endoplasmic reticulum membrane] + phosphatidyl-N,N-dimethylethanolamine (1-16:1, 2-16:1) [endoplasmic reticulum membrane] + 0.224583 prot_pool [cytoplasm] -> H+ [endoplasmic reticulum membrane] + S-adenosyl-L-homocysteine [endoplasmic reticulum membrane] + phosphatidylcholine (1-16:1, 2-16:1) [endoplasmic reticulum membrane]
   Genes: OPI3 [YJR073C]

460. PC (1-16:1, 2-16:1) diacylglycerol (1-16:0, 2-16:1) acyltransferase, ER membrane, EC 2.3.1.158
   diglyceride (1-16:0, 2-16:1) [endoplasmic reticulum membrane] + phosphatidylcholine (1-16:1, 2-16:1) [endoplasmic reticulum membrane] + 6048.08 prot_pool [cytoplasm] -> triglyceride (1-16:0, 2-16:1, 3-16:1) [endoplasmic reticulum membrane] + 1-acylglycerophosphocholine (16:1) [endoplasmic reticulum membrane]
   Genes: LRO1 [YNR008W]

461. PE (1-18:1, 2-16:1) diacylglycerol (1-16:0, 2-16:1) acyltransferase, ER membrane (reversible), EC 2.3.1.158
   triglyceride (1-16:0, 2-16:1, 3-16:1) [endoplasmic reticulum membrane] + 1-acylglycerophosphoethanolamine (18:1) [endoplasmic reticulum membrane] + 6048.08 prot_pool [cytoplasm] -> diglyceride (1-16:0, 2-16:1) [endoplasmic reticulum membrane] + phosphatidylethanolamine (1-18:1, 2-16:1) [endoplasmic reticulum membrane]
   Genes: LRO1 [YNR008W]

462. PE (1-16:1, 2-16:1) diacylglycerol (1-16:0, 2-16:1) acyltransferase, ER membrane, EC 2.3.1.158
   diglyceride (1-16:0, 2-16:1) [endoplasmic reticulum membrane] + phosphatidylethanolamine (1-16:1, 2-16:1) [endoplasmic reticulum membrane] + 6048.08 prot_pool [cytoplasm] -> triglyceride (1-16:0, 2-16:1, 3-16:1) [endoplasmic reticulum membrane] + 1-acylglycerophosphoethanolamine (16:1) [endoplasmic reticulum membrane]
   Genes: LRO1 [YNR008W]

463. PC (1-16:0, 2-16:1) diacylglycerol (1-16:0, 2-16:1) acyltransferase, ER membrane (reversible), EC 2.3.1.158
   triglyceride (1-16:0, 2-16:1, 3-16:1) [endoplasmic reticulum membrane] + 1-acylglycerophosphocholine (16:0) [endoplasmic reticulum membrane] + 6048.08 prot_pool [cytoplasm] -> diglyceride (1-16:0, 2-16:1) [endoplasmic reticulum membrane] + phosphatidylcholine (1-16:0, 2-16:1) [endoplasmic reticulum membrane]
   Genes: LRO1 [YNR008W]

464. PE (1-18:0, 2-16:1) diacylglycerol (1-16:0, 2-16:1) acyltransferase, ER membrane, EC 2.3.1.158
   diglyceride (1-16:0, 2-16:1) [endoplasmic reticulum membrane] + phosphatidylethanolamine (1-18:0, 2-16:1) [endoplasmic reticulum membrane] + 6048.08 prot_pool [cytoplasm] -> triglyceride (1-16:0, 2-16:1, 3-16:1) [endoplasmic reticulum membrane] + 1-acylglycerophosphoethanolamine (18:0) [endoplasmic reticulum membrane]
   Genes: LRO1 [YNR008W]

465. PC (1-16:1, 2-16:1) diacylglycerol (1-16:0, 2-16:1) acyltransferase, ER membrane (reversible), EC 2.3.1.158
   triglyceride (1-16:0, 2-16:1, 3-16:1) [endoplasmic reticulum membrane] + 1-acylglycerophosphocholine (16:1) [endoplasmic reticulum membrane] + 6048.08 prot_pool [cytoplasm] -> diglyceride (1-16:0, 2-16:1) [endoplasmic reticulum membrane] + phosphatidylcholine (1-16:1, 2-16:1) [endoplasmic reticulum membrane]
   Genes: LRO1 [YNR008W]

466. PE (1-18:1, 2-16:1) diacylglycerol (1-16:0, 2-16:1) acyltransferase, ER membrane, EC 2.3.1.158
   diglyceride (1-16:0, 2-16:1) [endoplasmic reticulum membrane] + phosphatidylethanolamine (1-18:1, 2-16:1) [endoplasmic reticulum membrane] + 6048.08 prot_pool [cytoplasm] -> triglyceride (1-16:0, 2-16:1, 3-16:1) [endoplasmic reticulum membrane] + 1-acylglycerophosphoethanolamine (18:1) [endoplasmic reticulum membrane]
   Genes: LRO1 [YNR008W]

467. PC (1-18:0, 2-16:1) diacylglycerol (1-16:0, 2-16:1) acyltransferase, ER membrane (reversible), EC 2.3.1.158
   triglyceride (1-16:0, 2-16:1, 3-16:1) [endoplasmic reticulum membrane] + 1-acylglycerophosphocholine (18:0) [endoplasmic reticulum membrane] + 6048.08 prot_pool [cytoplasm] -> diglyceride (1-16:0, 2-16:1) [endoplasmic reticulum membrane] + phosphatidylcholine (1-18:0, 2-16:1) [endoplasmic reticulum membrane]
   Genes: LRO1 [YNR008W]

468. PE (1-16:0, 2-18:1) diacylglycerol (1-16:0, 2-16:1) acyltransferase, ER membrane, EC 2.3.1.158
   diglyceride (1-16:0, 2-16:1) [endoplasmic reticulum membrane] + phosphatidylethanolamine (1-16:0, 2-18:1) [endoplasmic reticulum membrane] + 6048.08 prot_pool [cytoplasm] -> triglyceride (1-16:0, 2-16:1, 3-18:1) [endoplasmic reticulum membrane] + 1-acylglycerophosphoethanolamine (16:0) [endoplasmic reticulum membrane]
   Genes: LRO1 [YNR008W]

469. PE (1-18:0, 2-18:1) diacylglycerol (1-16:0, 2-16:1) acyltransferase, ER membrane (reversible), EC 2.3.1.158
   triglyceride (1-16:0, 2-16:1, 3-18:1) [endoplasmic reticulum membrane] + 1-acylglycerophosphoethanolamine (18:0) [endoplasmic reticulum membrane] + 6048.08 prot_pool [cytoplasm] -> diglyceride (1-16:0, 2-16:1) [endoplasmic reticulum membrane] + phosphatidylethanolamine (1-18:0, 2-18:1) [endoplasmic reticulum membrane]
   Genes: LRO1 [YNR008W]

470. PE (1-16:1, 2-18:1) diacylglycerol (1-16:0, 2-16:1) acyltransferase, ER membrane, EC 2.3.1.158
   diglyceride (1-16:0, 2-16:1) [endoplasmic reticulum membrane] + phosphatidylethanolamine (1-16:1, 2-18:1) [endoplasmic reticulum membrane] + 6048.08 prot_pool [cytoplasm] -> triglyceride (1-16:0, 2-16:1, 3-18:1) [endoplasmic reticulum membrane] + 1-acylglycerophosphoethanolamine (16:1) [endoplasmic reticulum membrane]
   Genes: LRO1 [YNR008W]

471. PE (1-18:1, 2-18:1) diacylglycerol (1-16:0, 2-16:1) acyltransferase, ER membrane (reversible), EC 2.3.1.158
   triglyceride (1-16:0, 2-16:1, 3-18:1) [endoplasmic reticulum membrane] + 1-acylglycerophosphoethanolamine (18:1) [endoplasmic reticulum membrane] + 6048.08 prot_pool [cytoplasm] -> diglyceride (1-16:0, 2-16:1) [endoplasmic reticulum membrane] + phosphatidylethanolamine (1-18:1, 2-18:1) [endoplasmic reticulum membrane]
   Genes: LRO1 [YNR008W]

472. PE (1-18:0, 2-18:1) diacylglycerol (1-16:0, 2-16:1) acyltransferase, ER membrane, EC 2.3.1.158
   diglyceride (1-16:0, 2-16:1) [endoplasmic reticulum membrane] + phosphatidylethanolamine (1-18:0, 2-18:1) [endoplasmic reticulum membrane] + 6048.08 prot_pool [cytoplasm] -> triglyceride (1-16:0, 2-16:1, 3-18:1) [endoplasmic reticulum membrane] + 1-acylglycerophosphoethanolamine (18:0) [endoplasmic reticulum membrane]
   Genes: LRO1 [YNR008W]

473. PC (1-16:0, 2-18:1) diacylglycerol (1-16:0, 2-16:1) acyltransferase, ER membrane (reversible), EC 2.3.1.158
   triglyceride (1-16:0, 2-16:1, 3-18:1) [endoplasmic reticulum membrane] + 1-acylglycerophosphocholine (16:0) [endoplasmic reticulum membrane] + 6048.08 prot_pool [cytoplasm] -> diglyceride (1-16:0, 2-16:1) [endoplasmic reticulum membrane] + phosphatidylcholine (1-16:0, 2-18:1) [endoplasmic reticulum membrane]
   Genes: LRO1 [YNR008W]

474. PE (1-18:1, 2-18:1) diacylglycerol (1-16:0, 2-16:1) acyltransferase, ER membrane, EC 2.3.1.158
   diglyceride (1-16:0, 2-16:1) [endoplasmic reticulum membrane] + phosphatidylethanolamine (1-18:1, 2-18:1) [endoplasmic reticulum membrane] + 6048.08 prot_pool [cytoplasm] -> triglyceride (1-16:0, 2-16:1, 3-18:1) [endoplasmic reticulum membrane] + 1-acylglycerophosphoethanolamine (18:1) [endoplasmic reticulum membrane]
   Genes: LRO1 [YNR008W]

475. PC (1-16:1, 2-18:1) diacylglycerol (1-16:0, 2-16:1) acyltransferase, ER membrane (reversible), EC 2.3.1.158
   triglyceride (1-16:0, 2-16:1, 3-18:1) [endoplasmic reticulum membrane] + 1-acylglycerophosphocholine (16:1) [endoplasmic reticulum membrane] + 6048.08 prot_pool [cytoplasm] -> diglyceride (1-16:0, 2-16:1) [endoplasmic reticulum membrane] + phosphatidylcholine (1-16:1, 2-18:1) [endoplasmic reticulum membrane]
   Genes: LRO1 [YNR008W]

476. PC (1-18:0, 2-16:1) diacylglycerol (1-16:0, 2-16:1) acyltransferase, ER membrane, EC 2.3.1.158
   diglyceride (1-16:0, 2-16:1) [endoplasmic reticulum membrane] + phosphatidylcholine (1-18:0, 2-16:1) [endoplasmic reticulum membrane] + 6048.08 prot_pool [cytoplasm] -> triglyceride (1-16:0, 2-16:1, 3-16:1) [endoplasmic reticulum membrane] + 1-acylglycerophosphocholine (18:0) [endoplasmic reticulum membrane]
   Genes: LRO1 [YNR008W]

477. PC (1-18:1, 2-16:1) diacylglycerol (1-16:0, 2-16:1) acyltransferase, ER membrane (reversible), EC 2.3.1.158
   triglyceride (1-16:0, 2-16:1, 3-16:1) [endoplasmic reticulum membrane] + 1-acylglycerophosphocholine (18:1) [endoplasmic reticulum membrane] + 6048.08 prot_pool [cytoplasm] -> diglyceride (1-16:0, 2-16:1) [endoplasmic reticulum membrane] + phosphatidylcholine (1-18:1, 2-16:1) [endoplasmic reticulum membrane]
   Genes: LRO1 [YNR008W]

478. PC (1-18:1, 2-16:1) diacylglycerol (1-16:0, 2-16:1) acyltransferase, ER membrane, EC 2.3.1.158
   diglyceride (1-16:0, 2-16:1) [endoplasmic reticulum membrane] + phosphatidylcholine (1-18:1, 2-16:1) [endoplasmic reticulum membrane] + 6048.08 prot_pool [cytoplasm] -> triglyceride (1-16:0, 2-16:1, 3-16:1) [endoplasmic reticulum membrane] + 1-acylglycerophosphocholine (18:1) [endoplasmic reticulum membrane]
   Genes: LRO1 [YNR008W]

479. TAG (1-16:0, 2-16:1, 3-16:1) transport, ER membrane-lipid particle
   triglyceride (1-16:0, 2-16:1, 3-16:1) [endoplasmic reticulum membrane] -> triglyceride (1-16:0, 2-16:1, 3-16:1) [lipid particle]

480. TAG lipase (1-16:0, 2-16:1, 3-16:1), lipid particle, EC 3.1.1.-, 3.1.1.3
   triglyceride (1-16:0, 2-16:1, 3-16:1) [lipid particle] + H2O [lipid particle] + 0.977575 prot_pool [cytoplasm] -> H+ [lipid particle] + palmitoleate [lipid particle] + diglyceride (1-16:0, 2-16:1) [lipid particle]
   Genes: LDH1 [YBR204C] or TGL4 [YKR089C] or TGL3 [YMR313C] or TGL5 [YOR081C]

481. diacylglycerol acyltransferase (1-16:0, 2-16:1, 3-16:0), lipid particle, EC 2.3.1.20, 2.3.1.22
   palmitoyl-CoA [lipid particle] + diglyceride (1-16:0, 2-16:1) [lipid particle] + 14.4055 prot_pool [cytoplasm] -> CoA [lipid particle] + triglyceride (1-16:0, 2-16:1, 3-16:0) [lipid particle]
   Genes: DGA1 [YOR245C]

482. TAG (1-16:0, 2-16:1, 3-16:0) transport, ER membrane-lipid particle (reversible)
   triglyceride (1-16:0, 2-16:1, 3-16:0) [lipid particle] -> triglyceride (1-16:0, 2-16:1, 3-16:0) [endoplasmic reticulum membrane]

483. triglyceride (1-16:0, 2-16:1, 3-16:0) [endoplasmic reticulum membrane] SLIME rxn
   triglyceride (1-16:0, 2-16:1, 3-16:0) [endoplasmic reticulum membrane] -> 0.80532 triglyceride backbone [endoplasmic reticulum membrane] + 0.512858 C16:0 chain [cytoplasm] + 0.254413 C16:1 chain [cytoplasm]

484. diacylglycerol acyltransferase (1-16:0, 2-16:1, 3-16:1), lipid particle, EC 2.3.1.20, 2.3.1.22
   palmitoleoyl-CoA(4-) [lipid particle] + diglyceride (1-16:0, 2-16:1) [lipid particle] + 14.4055 prot_pool [cytoplasm] -> CoA [lipid particle] + triglyceride (1-16:0, 2-16:1, 3-16:1) [lipid particle]
   Genes: DGA1 [YOR245C]

485. TAG (1-16:0, 2-16:1, 3-16:1) transport, ER membrane-lipid particle (reversible)
   triglyceride (1-16:0, 2-16:1, 3-16:1) [lipid particle] -> triglyceride (1-16:0, 2-16:1, 3-16:1) [endoplasmic reticulum membrane]

486. triglyceride (1-16:0, 2-16:1, 3-16:1) [endoplasmic reticulum membrane] SLIME rxn
   triglyceride (1-16:0, 2-16:1, 3-16:1) [endoplasmic reticulum membrane] -> 0.803304 triglyceride backbone [endoplasmic reticulum membrane] + 0.256429 C16:0 chain [cytoplasm] + 0.508826 C16:1 chain [cytoplasm]

487. diacylglycerol acyltransferase (1-16:0, 2-16:1, 3-18:0), lipid particle, EC 2.3.1.20, 2.3.1.22
   stearoyl-CoA [lipid particle] + diglyceride (1-16:0, 2-16:1) [lipid particle] + 14.4055 prot_pool [cytoplasm] -> CoA [lipid particle] + triglyceride (1-16:0, 2-16:1, 3-18:0) [lipid particle]
   Genes: DGA1 [YOR245C]

488. TAG (1-16:0, 2-16:1, 3-18:0) transport, ER membrane-lipid particle (reversible)
   triglyceride (1-16:0, 2-16:1, 3-18:0) [lipid particle] -> triglyceride (1-16:0, 2-16:1, 3-18:0) [endoplasmic reticulum membrane]

489. triglyceride (1-16:0, 2-16:1, 3-18:0) [endoplasmic reticulum membrane] SLIME rxn
   triglyceride (1-16:0, 2-16:1, 3-18:0) [endoplasmic reticulum membrane] -> 0.833373 triglyceride backbone [endoplasmic reticulum membrane] + 0.256429 C16:0 chain [cytoplasm] + 0.254413 C16:1 chain [cytoplasm] + 0.284483 C18:0 chain [cytoplasm]

490. diacylglycerol acyltransferase (1-16:0, 2-16:1, 3-18:1), lipid particle, EC 2.3.1.20, 2.3.1.22
   oleoyl-CoA [lipid particle] + diglyceride (1-16:0, 2-16:1) [lipid particle] + 14.4055 prot_pool [cytoplasm] -> CoA [lipid particle] + triglyceride (1-16:0, 2-16:1, 3-18:1) [lipid particle]
   Genes: DGA1 [YOR245C]

491. TAG lipase (1-16:0, 2-16:1, 3-18:1), lipid particle, EC 3.1.1.-, 3.1.1.3
   triglyceride (1-16:0, 2-16:1, 3-18:1) [lipid particle] + H2O [lipid particle] + 0.977575 prot_pool [cytoplasm] -> H+ [lipid particle] + oleate [lipid particle] + diglyceride (1-16:0, 2-16:1) [lipid particle]
   Genes: LDH1 [YBR204C] or TGL4 [YKR089C] or TGL3 [YMR313C] or TGL5 [YOR081C]

492. DAG lipase (1-16:0, 2-16:1), lipid particle, EC 3.1.1.3
   diglyceride (1-16:0, 2-16:1) [lipid particle] + H2O [lipid particle] + 1.66244 prot_pool [cytoplasm] -> H+ [lipid particle] + palmitoleate [lipid particle] + 1-monoglyceride (16:0) [lipid particle]
   Genes: TGL3 [YMR313C]

493. MAG lipase (1-16:0), lipid particle, EC 3.1.1.23
   H2O [lipid particle] + 1-monoglyceride (16:0) [lipid particle] + 3.71376 prot_pool [cytoplasm] -> H+ [lipid particle] + palmitate [lipid particle] + glycerol [lipid particle]
   Genes: YJU3 [YKL094W]

494. diglyceride (1-16:0, 2-16:1) transport, cytoplasm-lipid particle (reversible)
   diglyceride (1-16:0, 2-16:1) [lipid particle] -> diglyceride (1-16:0, 2-16:1) [cytoplasm]

495. diglyceride (1-16:0, 2-16:1) transport, cytoplasm-ER membrane
   diglyceride (1-16:0, 2-16:1) [cytoplasm] -> diglyceride (1-16:0, 2-16:1) [endoplasmic reticulum membrane]

496. PC (1-16:0, 2-18:1) diacylglycerol (1-16:0, 2-16:1) acyltransferase, ER membrane, EC 2.3.1.158
   diglyceride (1-16:0, 2-16:1) [endoplasmic reticulum membrane] + phosphatidylcholine (1-16:0, 2-18:1) [endoplasmic reticulum membrane] + 6048.08 prot_pool [cytoplasm] -> triglyceride (1-16:0, 2-16:1, 3-18:1) [endoplasmic reticulum membrane] + 1-acylglycerophosphocholine (16:0) [endoplasmic reticulum membrane]
   Genes: LRO1 [YNR008W]

497. PC (1-18:0, 2-18:1) diacylglycerol (1-16:0, 2-16:1) acyltransferase, ER membrane (reversible), EC 2.3.1.158
   triglyceride (1-16:0, 2-16:1, 3-18:1) [endoplasmic reticulum membrane] + 1-acylglycerophosphocholine (18:0) [endoplasmic reticulum membrane] + 6048.08 prot_pool [cytoplasm] -> diglyceride (1-16:0, 2-16:1) [endoplasmic reticulum membrane] + phosphatidylcholine (1-18:0, 2-18:1) [endoplasmic reticulum membrane]
   Genes: LRO1 [YNR008W]

498. PC (1-18:0, 2-18:1) diacylglycerol (1-16:0, 2-16:1) acyltransferase, ER membrane, EC 2.3.1.158
   diglyceride (1-16:0, 2-16:1) [endoplasmic reticulum membrane] + phosphatidylcholine (1-18:0, 2-18:1) [endoplasmic reticulum membrane] + 6048.08 prot_pool [cytoplasm] -> triglyceride (1-16:0, 2-16:1, 3-18:1) [endoplasmic reticulum membrane] + 1-acylglycerophosphocholine (18:0) [endoplasmic reticulum membrane]
   Genes: LRO1 [YNR008W]

499. PC (1-18:1, 2-18:1) diacylglycerol (1-16:0, 2-16:1) acyltransferase, ER membrane (reversible), EC 2.3.1.158
   triglyceride (1-16:0, 2-16:1, 3-18:1) [endoplasmic reticulum membrane] + 1-acylglycerophosphocholine (18:1) [endoplasmic reticulum membrane] + 6048.08 prot_pool [cytoplasm] -> diglyceride (1-16:0, 2-16:1) [endoplasmic reticulum membrane] + phosphatidylcholine (1-18:1, 2-18:1) [endoplasmic reticulum membrane]
   Genes: LRO1 [YNR008W]

500. PC (1-18:1, 2-18:1) diacylglycerol (1-16:0, 2-16:1) acyltransferase, ER membrane, EC 2.3.1.158
   diglyceride (1-16:0, 2-16:1) [endoplasmic reticulum membrane] + phosphatidylcholine (1-18:1, 2-18:1) [endoplasmic reticulum membrane] + 6048.08 prot_pool [cytoplasm] -> triglyceride (1-16:0, 2-16:1, 3-18:1) [endoplasmic reticulum membrane] + 1-acylglycerophosphocholine (18:1) [endoplasmic reticulum membrane]
   Genes: LRO1 [YNR008W]

501. TAG (1-16:0, 2-16:1, 3-18:1) transport, ER membrane-lipid particle
   triglyceride (1-16:0, 2-16:1, 3-18:1) [endoplasmic reticulum membrane] -> triglyceride (1-16:0, 2-16:1, 3-18:1) [lipid particle]

502. TAG (1-16:0, 2-16:1, 3-18:1) transport, ER membrane-lipid particle (reversible)
   triglyceride (1-16:0, 2-16:1, 3-18:1) [lipid particle] -> triglyceride (1-16:0, 2-16:1, 3-18:1) [endoplasmic reticulum membrane]

503. triglyceride (1-16:0, 2-16:1, 3-18:1) [endoplasmic reticulum membrane] SLIME rxn
   triglyceride (1-16:0, 2-16:1, 3-18:1) [endoplasmic reticulum membrane] -> 0.831358 triglyceride backbone [endoplasmic reticulum membrane] + 0.256429 C16:0 chain [cytoplasm] + 0.254413 C16:1 chain [cytoplasm] + 0.282467 C18:1 chain [cytoplasm]

504. PC (1-18:1, 2-16:1) diacylglycerol (1-16:1, 2-16:1) acyltransferase, ER membrane (reversible), EC 2.3.1.158
   triglyceride (1-16:1, 2-16:1, 3-16:1) [endoplasmic reticulum membrane] + 1-acylglycerophosphocholine (18:1) [endoplasmic reticulum membrane] + 6048.08 prot_pool [cytoplasm] -> diglyceride (1-16:1, 2-16:1) [endoplasmic reticulum membrane] + phosphatidylcholine (1-18:1, 2-16:1) [endoplasmic reticulum membrane]
   Genes: LRO1 [YNR008W]

505. cholinephosphotransferase (1-16:1, 2-16:1), ER membrane, EC 2.7.8.1, 2.7.8.2
   diglyceride (1-16:1, 2-16:1) [endoplasmic reticulum membrane] + CDP-choline [endoplasmic reticulum membrane] + 209.323 prot_pool [cytoplasm] -> H+ [endoplasmic reticulum membrane] + CMP [endoplasmic reticulum membrane] + phosphatidylcholine (1-16:1, 2-16:1) [endoplasmic reticulum membrane]
   Genes: EPT1 [YHR123W] or CPT1 [YNL130C]

506. PC (1-16:1, 2-16:1) diacylglycerol (1-16:1, 2-16:1) acyltransferase, ER membrane, EC 2.3.1.158
   diglyceride (1-16:1, 2-16:1) [endoplasmic reticulum membrane] + phosphatidylcholine (1-16:1, 2-16:1) [endoplasmic reticulum membrane] + 6048.08 prot_pool [cytoplasm] -> triglyceride (1-16:1, 2-16:1, 3-16:1) [endoplasmic reticulum membrane] + 1-acylglycerophosphocholine (16:1) [endoplasmic reticulum membrane]
   Genes: LRO1 [YNR008W]

507. PE (1-18:0, 2-16:1) diacylglycerol (1-16:1, 2-16:1) acyltransferase, ER membrane (reversible), EC 2.3.1.158
   triglyceride (1-16:1, 2-16:1, 3-16:1) [endoplasmic reticulum membrane] + 1-acylglycerophosphoethanolamine (18:0) [endoplasmic reticulum membrane] + 6048.08 prot_pool [cytoplasm] -> diglyceride (1-16:1, 2-16:1) [endoplasmic reticulum membrane] + phosphatidylethanolamine (1-18:0, 2-16:1) [endoplasmic reticulum membrane]
   Genes: LRO1 [YNR008W]

508. PE (1-16:0, 2-16:1) diacylglycerol (1-16:1, 2-16:1) acyltransferase, ER membrane, EC 2.3.1.158
   diglyceride (1-16:1, 2-16:1) [endoplasmic reticulum membrane] + phosphatidylethanolamine (1-16:0, 2-16:1) [endoplasmic reticulum membrane] + 6048.08 prot_pool [cytoplasm] -> triglyceride (1-16:1, 2-16:1, 3-16:1) [endoplasmic reticulum membrane] + 1-acylglycerophosphoethanolamine (16:0) [endoplasmic reticulum membrane]
   Genes: LRO1 [YNR008W]

509. PE (1-18:1, 2-16:1) diacylglycerol (1-16:1, 2-16:1) acyltransferase, ER membrane (reversible), EC 2.3.1.158
   triglyceride (1-16:1, 2-16:1, 3-16:1) [endoplasmic reticulum membrane] + 1-acylglycerophosphoethanolamine (18:1) [endoplasmic reticulum membrane] + 6048.08 prot_pool [cytoplasm] -> diglyceride (1-16:1, 2-16:1) [endoplasmic reticulum membrane] + phosphatidylethanolamine (1-18:1, 2-16:1) [endoplasmic reticulum membrane]
   Genes: LRO1 [YNR008W]

510. PE (1-16:1, 2-16:1) diacylglycerol (1-16:1, 2-16:1) acyltransferase, ER membrane, EC 2.3.1.158
   diglyceride (1-16:1, 2-16:1) [endoplasmic reticulum membrane] + phosphatidylethanolamine (1-16:1, 2-16:1) [endoplasmic reticulum membrane] + 6048.08 prot_pool [cytoplasm] -> triglyceride (1-16:1, 2-16:1, 3-16:1) [endoplasmic reticulum membrane] + 1-acylglycerophosphoethanolamine (16:1) [endoplasmic reticulum membrane]
   Genes: LRO1 [YNR008W]

511. PC (1-16:0, 2-16:1) diacylglycerol (1-16:1, 2-16:1) acyltransferase, ER membrane (reversible), EC 2.3.1.158
   triglyceride (1-16:1, 2-16:1, 3-16:1) [endoplasmic reticulum membrane] + 1-acylglycerophosphocholine (16:0) [endoplasmic reticulum membrane] + 6048.08 prot_pool [cytoplasm] -> diglyceride (1-16:1, 2-16:1) [endoplasmic reticulum membrane] + phosphatidylcholine (1-16:0, 2-16:1) [endoplasmic reticulum membrane]
   Genes: LRO1 [YNR008W]

512. PE (1-18:0, 2-16:1) diacylglycerol (1-16:1, 2-16:1) acyltransferase, ER membrane, EC 2.3.1.158
   diglyceride (1-16:1, 2-16:1) [endoplasmic reticulum membrane] + phosphatidylethanolamine (1-18:0, 2-16:1) [endoplasmic reticulum membrane] + 6048.08 prot_pool [cytoplasm] -> triglyceride (1-16:1, 2-16:1, 3-16:1) [endoplasmic reticulum membrane] + 1-acylglycerophosphoethanolamine (18:0) [endoplasmic reticulum membrane]
   Genes: LRO1 [YNR008W]

513. PC (1-16:1, 2-16:1) diacylglycerol (1-16:1, 2-16:1) acyltransferase, ER membrane (reversible), EC 2.3.1.158
   triglyceride (1-16:1, 2-16:1, 3-16:1) [endoplasmic reticulum membrane] + 1-acylglycerophosphocholine (16:1) [endoplasmic reticulum membrane] + 6048.08 prot_pool [cytoplasm] -> diglyceride (1-16:1, 2-16:1) [endoplasmic reticulum membrane] + phosphatidylcholine (1-16:1, 2-16:1) [endoplasmic reticulum membrane]
   Genes: LRO1 [YNR008W]

514. PE (1-18:1, 2-16:1) diacylglycerol (1-16:1, 2-16:1) acyltransferase, ER membrane, EC 2.3.1.158
   diglyceride (1-16:1, 2-16:1) [endoplasmic reticulum membrane] + phosphatidylethanolamine (1-18:1, 2-16:1) [endoplasmic reticulum membrane] + 6048.08 prot_pool [cytoplasm] -> triglyceride (1-16:1, 2-16:1, 3-16:1) [endoplasmic reticulum membrane] + 1-acylglycerophosphoethanolamine (18:1) [endoplasmic reticulum membrane]
   Genes: LRO1 [YNR008W]

515. PC (1-18:0, 2-16:1) diacylglycerol (1-16:1, 2-16:1) acyltransferase, ER membrane (reversible), EC 2.3.1.158
   triglyceride (1-16:1, 2-16:1, 3-16:1) [endoplasmic reticulum membrane] + 1-acylglycerophosphocholine (18:0) [endoplasmic reticulum membrane] + 6048.08 prot_pool [cytoplasm] -> diglyceride (1-16:1, 2-16:1) [endoplasmic reticulum membrane] + phosphatidylcholine (1-18:0, 2-16:1) [endoplasmic reticulum membrane]
   Genes: LRO1 [YNR008W]

516. PE (1-16:0, 2-18:1) diacylglycerol (1-16:1, 2-16:1) acyltransferase, ER membrane, EC 2.3.1.158
   diglyceride (1-16:1, 2-16:1) [endoplasmic reticulum membrane] + phosphatidylethanolamine (1-16:0, 2-18:1) [endoplasmic reticulum membrane] + 6048.08 prot_pool [cytoplasm] -> triglyceride (1-16:1, 2-16:1, 3-18:1) [endoplasmic reticulum membrane] + 1-acylglycerophosphoethanolamine (16:0) [endoplasmic reticulum membrane]
   Genes: LRO1 [YNR008W]

517. PE (1-16:1, 2-18:1) diacylglycerol (1-16:1, 2-16:1) acyltransferase, ER membrane (reversible), EC 2.3.1.158
   triglyceride (1-16:1, 2-16:1, 3-18:1) [endoplasmic reticulum membrane] + 1-acylglycerophosphoethanolamine (16:1) [endoplasmic reticulum membrane] + 6048.08 prot_pool [cytoplasm] -> diglyceride (1-16:1, 2-16:1) [endoplasmic reticulum membrane] + phosphatidylethanolamine (1-16:1, 2-18:1) [endoplasmic reticulum membrane]
   Genes: LRO1 [YNR008W]

518. PE (1-16:1, 2-18:1) diacylglycerol (1-16:1, 2-16:1) acyltransferase, ER membrane, EC 2.3.1.158
   diglyceride (1-16:1, 2-16:1) [endoplasmic reticulum membrane] + phosphatidylethanolamine (1-16:1, 2-18:1) [endoplasmic reticulum membrane] + 6048.08 prot_pool [cytoplasm] -> triglyceride (1-16:1, 2-16:1, 3-18:1) [endoplasmic reticulum membrane] + 1-acylglycerophosphoethanolamine (16:1) [endoplasmic reticulum membrane]
   Genes: LRO1 [YNR008W]

519. PE (1-18:0, 2-18:1) diacylglycerol (1-16:1, 2-16:1) acyltransferase, ER membrane (reversible), EC 2.3.1.158
   triglyceride (1-16:1, 2-16:1, 3-18:1) [endoplasmic reticulum membrane] + 1-acylglycerophosphoethanolamine (18:0) [endoplasmic reticulum membrane] + 6048.08 prot_pool [cytoplasm] -> diglyceride (1-16:1, 2-16:1) [endoplasmic reticulum membrane] + phosphatidylethanolamine (1-18:0, 2-18:1) [endoplasmic reticulum membrane]
   Genes: LRO1 [YNR008W]

520. PE (1-18:0, 2-18:1) diacylglycerol (1-16:1, 2-16:1) acyltransferase, ER membrane, EC 2.3.1.158
   diglyceride (1-16:1, 2-16:1) [endoplasmic reticulum membrane] + phosphatidylethanolamine (1-18:0, 2-18:1) [endoplasmic reticulum membrane] + 6048.08 prot_pool [cytoplasm] -> triglyceride (1-16:1, 2-16:1, 3-18:1) [endoplasmic reticulum membrane] + 1-acylglycerophosphoethanolamine (18:0) [endoplasmic reticulum membrane]
   Genes: LRO1 [YNR008W]

521. PE (1-18:1, 2-18:1) diacylglycerol (1-16:1, 2-16:1) acyltransferase, ER membrane (reversible), EC 2.3.1.158
   triglyceride (1-16:1, 2-16:1, 3-18:1) [endoplasmic reticulum membrane] + 1-acylglycerophosphoethanolamine (18:1) [endoplasmic reticulum membrane] + 6048.08 prot_pool [cytoplasm] -> diglyceride (1-16:1, 2-16:1) [endoplasmic reticulum membrane] + phosphatidylethanolamine (1-18:1, 2-18:1) [endoplasmic reticulum membrane]
   Genes: LRO1 [YNR008W]

522. PE (1-18:1, 2-18:1) diacylglycerol (1-16:1, 2-16:1) acyltransferase, ER membrane, EC 2.3.1.158
   diglyceride (1-16:1, 2-16:1) [endoplasmic reticulum membrane] + phosphatidylethanolamine (1-18:1, 2-18:1) [endoplasmic reticulum membrane] + 6048.08 prot_pool [cytoplasm] -> triglyceride (1-16:1, 2-16:1, 3-18:1) [endoplasmic reticulum membrane] + 1-acylglycerophosphoethanolamine (18:1) [endoplasmic reticulum membrane]
   Genes: LRO1 [YNR008W]

523. PC (1-16:0, 2-18:1) diacylglycerol (1-16:1, 2-16:1) acyltransferase, ER membrane (reversible), EC 2.3.1.158
   triglyceride (1-16:1, 2-16:1, 3-18:1) [endoplasmic reticulum membrane] + 1-acylglycerophosphocholine (16:0) [endoplasmic reticulum membrane] + 6048.08 prot_pool [cytoplasm] -> diglyceride (1-16:1, 2-16:1) [endoplasmic reticulum membrane] + phosphatidylcholine (1-16:0, 2-18:1) [endoplasmic reticulum membrane]
   Genes: LRO1 [YNR008W]

524. PC (1-18:0, 2-16:1) diacylglycerol (1-16:1, 2-16:1) acyltransferase, ER membrane, EC 2.3.1.158
   diglyceride (1-16:1, 2-16:1) [endoplasmic reticulum membrane] + phosphatidylcholine (1-18:0, 2-16:1) [endoplasmic reticulum membrane] + 6048.08 prot_pool [cytoplasm] -> triglyceride (1-16:1, 2-16:1, 3-16:1) [endoplasmic reticulum membrane] + 1-acylglycerophosphocholine (18:0) [endoplasmic reticulum membrane]
   Genes: LRO1 [YNR008W]

525. TAG (1-16:1, 2-16:1, 3-16:1) transport, ER membrane-lipid particle
   triglyceride (1-16:1, 2-16:1, 3-16:1) [endoplasmic reticulum membrane] -> triglyceride (1-16:1, 2-16:1, 3-16:1) [lipid particle]

526. TAG (1-16:1, 2-16:1, 3-16:1) transport, ER membrane-lipid particle (reversible)
   triglyceride (1-16:1, 2-16:1, 3-16:1) [lipid particle] -> triglyceride (1-16:1, 2-16:1, 3-16:1) [endoplasmic reticulum membrane]

527. triglyceride (1-16:1, 2-16:1, 3-16:1) [endoplasmic reticulum membrane] SLIME rxn
   triglyceride (1-16:1, 2-16:1, 3-16:1) [endoplasmic reticulum membrane] -> 0.801288 triglyceride backbone [endoplasmic reticulum membrane] + 0.763239 C16:1 chain [cytoplasm]

528. PC (1-18:0, 2-18:1) diacylglycerol (1-16:1, 2-16:1) acyltransferase, ER membrane (reversible), EC 2.3.1.158
   triglyceride (1-16:1, 2-16:1, 3-18:1) [endoplasmic reticulum membrane] + 1-acylglycerophosphocholine (18:0) [endoplasmic reticulum membrane] + 6048.08 prot_pool [cytoplasm] -> diglyceride (1-16:1, 2-16:1) [endoplasmic reticulum membrane] + phosphatidylcholine (1-18:0, 2-18:1) [endoplasmic reticulum membrane]
   Genes: LRO1 [YNR008W]

529. PC (1-18:1, 2-16:1) diacylglycerol (1-16:1, 2-16:1) acyltransferase, ER membrane, EC 2.3.1.158
   diglyceride (1-16:1, 2-16:1) [endoplasmic reticulum membrane] + phosphatidylcholine (1-18:1, 2-16:1) [endoplasmic reticulum membrane] + 6048.08 prot_pool [cytoplasm] -> triglyceride (1-16:1, 2-16:1, 3-16:1) [endoplasmic reticulum membrane] + 1-acylglycerophosphocholine (18:1) [endoplasmic reticulum membrane]
   Genes: LRO1 [YNR008W]

530. PC (1-18:1, 2-18:1) diacylglycerol (1-16:1, 2-16:1) acyltransferase, ER membrane (reversible), EC 2.3.1.158
   triglyceride (1-16:1, 2-16:1, 3-18:1) [endoplasmic reticulum membrane] + 1-acylglycerophosphocholine (18:1) [endoplasmic reticulum membrane] + 6048.08 prot_pool [cytoplasm] -> diglyceride (1-16:1, 2-16:1) [endoplasmic reticulum membrane] + phosphatidylcholine (1-18:1, 2-18:1) [endoplasmic reticulum membrane]
   Genes: LRO1 [YNR008W]

531. PC (1-16:0, 2-18:1) diacylglycerol (1-16:1, 2-16:1) acyltransferase, ER membrane, EC 2.3.1.158
   diglyceride (1-16:1, 2-16:1) [endoplasmic reticulum membrane] + phosphatidylcholine (1-16:0, 2-18:1) [endoplasmic reticulum membrane] + 6048.08 prot_pool [cytoplasm] -> triglyceride (1-16:1, 2-16:1, 3-18:1) [endoplasmic reticulum membrane] + 1-acylglycerophosphocholine (16:0) [endoplasmic reticulum membrane]
   Genes: LRO1 [YNR008W]

532. PC (1-16:1, 2-18:1) diacylglycerol (1-16:1, 2-16:1) acyltransferase, ER membrane (reversible), EC 2.3.1.158
   triglyceride (1-16:1, 2-16:1, 3-18:1) [endoplasmic reticulum membrane] + 1-acylglycerophosphocholine (16:1) [endoplasmic reticulum membrane] + 6048.08 prot_pool [cytoplasm] -> diglyceride (1-16:1, 2-16:1) [endoplasmic reticulum membrane] + phosphatidylcholine (1-16:1, 2-18:1) [endoplasmic reticulum membrane]
   Genes: LRO1 [YNR008W]

533. PC (1-16:1, 2-18:1) diacylglycerol (1-16:1, 2-16:1) acyltransferase, ER membrane, EC 2.3.1.158
   diglyceride (1-16:1, 2-16:1) [endoplasmic reticulum membrane] + phosphatidylcholine (1-16:1, 2-18:1) [endoplasmic reticulum membrane] + 6048.08 prot_pool [cytoplasm] -> triglyceride (1-16:1, 2-16:1, 3-18:1) [endoplasmic reticulum membrane] + 1-acylglycerophosphocholine (16:1) [endoplasmic reticulum membrane]
   Genes: LRO1 [YNR008W]